Inositol phosphate metabolism in Escherichia coli KO11
Subsystem of AGORA2 Escherichia coli KO11, a genome-scale metabolic model of Escherichia coli KO11, version 2.01. It holds 3 reactions and 1 gene.

- Water + 1D-myo-inositol 1-phosphate(2-) → myo-inositol + hydrogenphosphate in the cytosol. Myo-Inositol 1-Phosphatase (EC 3.1.3.25), encoded by KO11_RS10665. Rhea 27673; KEGG R01185; MetaNetX MNXR101570.
- Water + 1D-myo-inositol 3-phosphate(2-) → myo-inositol + hydrogenphosphate in the cytosol. Myo-Inositol 3-Phosphatase (EC 3.1.3.25), encoded by KO11_RS10665. Rhea 30742; KEGG R01187; MetaNetX MNXR101574.
- Water + 1D-myo-inositol 4-phosphate(2-) → myo-inositol + hydrogenphosphate in the cytosol. Myo-Inositol 4-Phosphatase (EC 3.1.3.25), encoded by KO11_RS10665. Rhea 30738; KEGG R01186; MetaNetX MNXR101579.